Pathway: Methane metabolism - Pseudomonas sp. AN-1
KEGG pathway psao00680
Organism: Pseudomonas sp. AN-1 (Prokaryotes > Bacteria > other Gammaproteobacteria > Pseudomonas)
Projected from a reference pathway through KEGG orthologs, so not all of it need apply to this organism.
Only part of this genome's gene assignments is listed here.
Class: Metabolism > Energy metabolism

[Serine biosynthesis, glycerate-3P => serine (module M00020, complete in this genome)]
Step 1: 3-Phospho-D-glycerate => 3-Phosphonooxypyruvate. 3-Phospho-D-glycerate + NAD+ <=> 3-Phosphonooxypyruvate + NADH + H+ (R01513, EC 1.1.1.95). Catalysed by D-3-phosphoglycerate dehydrogenase / 2-oxoglutarate reductase: serA (SK095_17235).
Step 2: 3-Phosphonooxypyruvate => O-Phospho-L-serine. O-Phospho-L-serine + 2-Oxoglutarate <=> 3-Phosphonooxypyruvate + L-Glutamate (R04173, EC 2.6.1.52). Catalysed by phosphoserine aminotransferase: serC (SK095_10700).
Step 3: O-Phospho-L-serine => L-Serine. O-Phospho-L-serine + H2O <=> L-Serine + Orthophosphate (R00582, EC 3.1.3.3). Catalysed by phosphoserine phosphatase: serB (SK095_18715); phosphoserine / homoserine phosphotransferase: thrH (SK095_08120).

[Formaldehyde assimilation, xylulose monophosphate pathway (module M00344, partly present)]
Step 1: Formaldehyde => Glycerone. Reaction R01440.
Step 2: Glycerone => Glycerone phosphate. Reaction R01011.
Step 3: Glycerone phosphate <=> D-Fructose 1,6-bisphosphate. D-Fructose 1,6-bisphosphate <=> Glycerone phosphate + D-Glyceraldehyde 3-phosphate (R01068, EC 4.1.2.13). Catalysed by fructose-bisphosphate aldolase, class II: fba (SK095_17785).
Step 4: D-Fructose 1,6-bisphosphate => D-Fructose 6-phosphate. D-Fructose 1,6-bisphosphate + H2O <=> D-Fructose 6-phosphate + Orthophosphate (R00762, EC 3.1.3.11). Catalysed by fructose-1,6-bisphosphatase I: SK095_18170.

[Further reactions]
- Glycine => L-Serine. 5,10-Methylenetetrahydrofolate + Glycine + H2O <=> Tetrahydrofolate + L-Serine (R00945, EC 2.1.2.1). Catalysed by glycine hydroxymethyltransferase: glyA (SK095_12835).
- Hydroxypyruvate => D-Glycerate. D-Glycerate + NAD+ <=> Hydroxypyruvate + NADH + H+ (R01388, EC 1.1.1.29). Catalysed by glycerate dehydrogenase: SK095_18790.
- 2-Phospho-D-glycerate <=> Phosphoenolpyruvate. 2-Phospho-D-glycerate <=> Phosphoenolpyruvate + H2O (R00658, EC 4.2.1.11). Catalysed by enolase 1/2/3: eno (SK095_00235).
- Phosphoenolpyruvate => Oxaloacetate. Orthophosphate + Oxaloacetate <=> H2O + Phosphoenolpyruvate + CO2 (R00345, EC 4.1.1.31). Catalysed by phosphoenolpyruvate carboxylase: ppc (SK095_21455).
- Acetate <=> Acetyl phosphate. ATP + Acetate <=> ADP + Acetyl phosphate (R00315, EC 2.7.2.1). Catalysed by acetate kinase: SK095_18965.
- Acetyl phosphate <=> Acetyl-CoA. Acetyl-CoA + Orthophosphate <=> CoA + Acetyl phosphate (R00230, EC 2.3.1.8). Catalysed by phosphate acetyltransferase: pta (SK095_18960).
- Acetate <=> Acetyl-CoA. ATP + Acetate + CoA <=> AMP + Diphosphate + Acetyl-CoA (R00235, EC 6.2.1.1). Catalysed by acetyl-CoA synthetase: acs (SK095_12470).
- D-Fructose 6-phosphate => D-Fructose 1,6-bisphosphate. ATP + D-Fructose 6-phosphate <=> ADP + D-Fructose 1,6-bisphosphate (R00756, EC 2.7.1.11). Catalysed by 6-phosphofructokinase 2: SK095_02085.
- L-Serine => 5,10-Methylenetetrahydromethanopterin. L-Serine + 5,6,7,8-Tetrahydromethanopterin <=> 5,10-Methylenetetrahydromethanopterin + Glycine + H2O (R09099, EC 2.1.2.1). Catalysed by glycine hydroxymethyltransferase: glyA.
- 2-Phospho-D-glycerate <=> 3-Phospho-D-glycerate (R01518, EC 5.4.2.12). Catalysed by 2,3-bisphosphoglycerate-independent phosphoglycerate mutase: gpmI (SK095_17365).
- Formate => CO2. Formate + NAD+ <=> H+ + CO2 + NADH (R00519, EC 1.17.1.9). Catalysed by formate dehydrogenase major subunit: fdnG (SK095_19120).
- CO2 => Formate. CO2 + Hydrogen <=> Formate (R12754, EC 1.17.98.5). Catalysed by formate dehydrogenase (hydrogenase) / hydrogen-dependent carbon dioxide reductase: fdhF (SK095_02690).
- Pyruvate => Phosphoenolpyruvate. ATP + Pyruvate + H2O <=> AMP + Phosphoenolpyruvate + Orthophosphate (R00199, EC 2.7.9.2). Catalysed by pyruvate, water dikinase: ppsA (SK095_08020).
- Methylamine => Formaldehyde. Methylamine + H2O + 2 Amicyanin <=> Formaldehyde + Ammonia + 2 Reduced amicyanin + 2 H+ (R00606, EC 1.4.9.1). Catalysed by quinohemoprotein amine dehydrogenase: peaA (SK095_17075); methylamine dehydrogenase light chain: SK095_17100, SK095_20185; methylamine dehydrogenase heavy chain: SK095_17115, SK095_20170.
- S-(Hydroxymethyl)glutathione => S-Formylglutathione. S-(Hydroxymethyl)glutathione + NAD+ <=> S-Formylglutathione + NADH + H+ (R06983, EC 1.1.1.284). Catalysed by S-(hydroxymethyl)glutathione dehydrogenase / alcohol dehydrogenase: SK095_00390.
- S-Formylglutathione => Formate. S-Formylglutathione + H2O <=> Formate + Glutathione (R00527, EC 3.1.2.12). Catalysed by S-formylglutathione hydrolase: fghA (SK095_00395).
- Methylamine => N-Methyl-L-glutamate. Methylamine + L-Glutamate <=> Ammonia + N-Methyl-L-glutamate (R01586, EC 2.1.1.21). Catalysed by methylamine---glutamate N-methyltransferase subunit A: SK095_20345; methylamine---glutamate N-methyltransferase subunit B: SK095_20350; methylamine---glutamate N-methyltransferase subunit C: SK095_20355.
- Trimethylamine => Trimethylamine N-oxide. Trimethylamine + NADPH + H+ + Oxygen <=> Trimethylamine N-oxide + NADP+ + H2O (R05623, EC 1.14.13.148). Catalysed by trimethylamine monooxygenase: SK095_20465.
- Trimethylamine N-oxide => Dimethylamine. Trimethylamine N-oxide <=> Dimethylamine + Formaldehyde (R02512, EC 4.1.2.32). Catalysed by trimethylamine-oxide aldolase: SK095_20460.

[Modules complete in this genome]
- Serine biosynthesis, glycerate-3P => serine (M00020)
